Cyanate Degradation (SMP0354907)

Organism: Prevotella intermedia ATCC 25611 = DSM 20706
Category: Metabolite Pathway / Metabolic
Propagated by homology from SMP0002111

Summary
The cyanate degradation pathway begins with the transportation of cyanate into the cytosol through a cynX transporter. Once inside the cytosol cyanate reacts with hydrogen carbonate and a hydrogen ion through a cyanase resulting in the release of carbon dioxide and carbamate. Carbamate reacts spontaneously with hydrogen resulting in the release of ammonium and carbon dioxide. Carbon dioxide reacts with water through carbonic anhydrase resulting in the release of hydrogen ion and hydrogen carbonate.